Phenylalanine, tyrosine and tryptophan biosynthesis - Massilia sp. H-1
KEGG pathway mash00400
Organism: Massilia sp. H-1 (Prokaryotes > Bacteria > Pseudomonadati > Pseudomonadota)
Genes are placed on KEGG's reference pathway by orthology. The organism may not use every step.
Only part of this genome's gene assignments is listed here.
Class: Metabolism > Amino acid metabolism

## Reactions
* 1-(2-Carboxyphenylamino)-1-deoxy-D-ribulose 5-phosphate <=> Indoleglycerol phosphate. 1-(2-Carboxyphenylamino)-1-deoxy-D-ribulose 5-phosphate <=> Indoleglycerol phosphate + CO2 + H2O (R03508, EC 4.1.1.48). Catalysed by indole-3-glycerol phosphate synthase: trpC (LP419_14400).
